Glycine, serine and threonine metabolism in an organism or community that the file does not name
Subsystem of 1496.6058.PATRIC.KEGGprot.bhi (csbl/cdifficile_diet_interactions), a genome-scale metabolic model of an organism or community that the file does not name. It holds 22 reactions and 36 genes.
The model file names no subsystems; reactions are grouped by the subsystem or pathway that their identifiers have in BiGG, VMH, KEGG or MetaCyc, so a group may be only a fragment of its pathway.
The model names genes by KEGG entries, such as bkw:BkAM31D_11445. These are probably homologs, not this organism's own genes.

1. R09800, EC 3.5.4.44
   H2O + Ectoine ⇌ (2S)-2-acetamido-4-aminobutanoate  (cytosol)
   Genes: bkw:BkAM31D_11445 or keb:GXN75_13265 or bco:Bcell_3360 or amt:Amet_1194

2. Homoserine Dehydrogenase, EC 1.1.1.3
   L-Homoserine + NAD ⇌ NADH + L-Aspartate4-semialdehyde + H+  (cytosol)
   Genes: cdf:CD630_15800 or cfu:CFU_2457 or cdc:CD196_1025

3. Homoserine Dehydrogenase, EC 1.1.1.3
   NADP + L-Homoserine ⇌ NADPH + H+ + L-Aspartate4-semialdehyde  (cytosol)
   Genes: cdf:CD630_15800 or cfu:CFU_2457 or cdc:CD196_1025

4. L-2,4-diaminobutyrate:2-oxoglutarate 4-aminotransferase, EC 2.6.1.-, 2.6.1.76
   L-Glutamate + L-Aspartate4-semialdehyde ⇌ L-2,4-Diaminobutyrate + 2-Oxoglutarate  (cytosol)
   Genes: pbh:AAW51_2718 or masy:DPH57_09155

5. Glycine Transaminase, EC 2.6.1.4, 2.6.1.44
   L-Glutamate + Glyoxalate ⇌ 2-Oxoglutarate + Glycine  (cytosol)
   Genes: pcl:Pcal_1612 or cex:CSE_12940

6. Rxn0-5234.M.Chlamyexp.L-Allo-Threonine, EC 4.1.2.48, 4.1.2.49, 4.1.2.5
   L-Allothreonine ⇌ Glycine + Acetaldehyde  (cytosol)
   Genes: cdc:CD196_2431

7. Threonine Aldolase, EC 4.1.2.5
   L-Threonine ⇌ Glycine + Acetaldehyde  (cytosol)
   Genes: cdc:CD196_2431

8. 5,10-Methylenetetrahydrofolate:glycine hydroxymethyltransferase, EC 2.1.2.1
   L-Serine + Tetrahydrofolate ⇌ H2O + Glycine + 5-10-Methylenetetrahydrofolate  (cytosol)
   Genes: cdf:CD630_27260 or cdf:CD630_28340

9. Serine--Glyoxylate Aminotransferase, EC 2.6.1.45
   Glyoxalate + L-Serine ⇌ Hydroxypyruvate + Glycine  (cytosol)
   Genes: pcl:Pcal_1612 or cex:CSE_12940

10. Serine--Pyruvate Aminotransferase, EC 2.6.1.51
   Pyruvate + L-Serine ⇌ L-Alanine + Hydroxypyruvate  (cytosol)
   Genes: pcl:Pcal_1612 or cex:CSE_12940

11. S-Aminomethyldihydrolipoylprotein:(6S)-Tetrahydrofolate Aminomethyltransferase (Ammonia-Forming), EC 2.1.2.10
   S-Aminomethyldihydrolipoylprotein + Tetrahydrofolate ⇌ 5-10-Methylenetetrahydrofolate + Dihydrolipolprotein + NH3  (cytosol)
   Genes: dsl:Dacsa_3563

12. L-2,4-diaminobutanoate carboxy-lyase, EC 4.1.1.86
   H+ + L-2,4-Diaminobutyrate → 1,3-Propanediamine + CO2  (cytosol)
   Genes: ddh:Desde_1774

13. Aspartate-Semialdehyde Dehydrogenase, EC 1.2.1.11
   4-Phospho-L-aspartate + NADPH + H+ ⇌ NADP + Phosphate + L-Aspartate4-semialdehyde  (cytosol)
   Genes: kci:CKCE_0405 or cdf:CD630_32240

14. Phosphoglycerate Dehydrogenase, EC 1.1.1.95
   3-Phosphoglycerate + NAD ⇌ 3-Phosphonooxypyruvate + NADH + H+  (cytosol)
   Genes: cdf:CD630_09950 or lku:APS55_04210

15. Creatine amidinohydrolase, EC 3.5.3.3
   Creatine + H2O → Sarcosine + Urea  (cytosol)
   Genes: cfn:CFAL_02435 or mamo:A6B35_32655 or apm:HIMB5_00002710

16. ATP:L-homoserine O-phosphotransferase, EC 2.7.1.39
   ATP + L-Homoserine → O-Phospho-L-homoserine + ADP + H+  (cytosol)
   Genes: cdf:CD630_21190 or hsw:Hsw_PA0101

17. O-Phospho-L-homoserine phospho-lyase (adding water), EC 4.2.3.1, 4.2.99.2
   H2O + O-Phospho-L-homoserine → Phosphate + L-Threonine  (cytosol)
   Genes: cdc:CD196_1982 or pko:PKOR_19500

18. L-Threonine:NAD+ oxidoreductase, EC 1.1.1.103
   NAD + L-Threonine ⇌ L-2-Amino-acetoacetate + NADH + H+  (cytosol)
   Genes: fek:C1H87_02770

19. L-O-Phosphoserine phosphohydrolase, EC 3.1.3.3
   phosphoserine + H2O → Phosphate + L-Serine  (cytosol)
   Genes: pdc:CDIF630_02014 or fpl:Ferp_0598 or pdc:CDIF630_00363

20. L-Serine Ammonia-Lyase, EC 4.2.1.13, 4.3.1.17, 4.3.1.19
   L-Serine → NH3 + Pyruvate  (cytosol)
   Genes: cdf:CD630_25140 or cdf:CD630_32220

21. Aspartate Kinase, EC 2.7.2.4
   ATP + L-Aspartate ⇌ ADP + 4-Phospho-L-aspartate  (cytosol)
   Genes: cdf:CD630_13220 or cdf:CD630_20540

22. D-Serine Ammonia-Lyase, EC 4.3.1.18
   D-Serine → NH3 + Pyruvate  (cytosol)
   Genes: ppr:PBPRA1270

Genes: bkw:BkAM31D_11445, keb:GXN75_13265, bco:Bcell_3360, amt:Amet_1194, cdf:CD630_15800, cfu:CFU_2457, cdc:CD196_1025, cdf:CD630_09950, lku:APS55_04210, pbh:AAW51_2718, masy:DPH57_09155, cfn:CFAL_02435, mamo:A6B35_32655, apm:HIMB5_00002710, dsl:Dacsa_3563, cdc:CD196_2431, cdf:CD630_27260, cdf:CD630_28340, fek:C1H87_02770, cdf:CD630_21190, hsw:Hsw_PA0101, pcl:Pcal_1612, cex:CSE_12940, pdc:CDIF630_02014, fpl:Ferp_0598, pdc:CDIF630_00363, cdc:CD196_1982, pko:PKOR_19500, cdf:CD630_25140, cdf:CD630_32220, kci:CKCE_0405, cdf:CD630_32240, cdf:CD630_13220, cdf:CD630_20540, ddh:Desde_1774, ppr:PBPRA1270